halo_metacycmodel_80 (Halo-GEM): L-glutamine biosynthesis III
Organism: an organism that the file does not name
6 reactions and 9 genes.

reaction | equation | compartment | EC | gene rule | PMID
phosphoenolpyruvate carboxylase | hydrogencarbonate + phosphoenolpyruvate → oxaloacetate + phosphate | system | 4.1.1.31 | g0270 | -
citrate synthase | acetyl-CoA + oxaloacetate + H2O → citrate + CoA + H+ | system | 2.3.3.16, 2.3.3.1 | g3026 | -
citrate hydro-lyase;citrate dehydratase;citrate hydro-lyase (cis-aconitate-forming);aconitase;aconitate hydratase;Cytoplasmic aconitate hydratase | citrate ⇌ cis-aconitate + H2O | system | - | g1296 or g1297 or g3230 or g3688 or g3689 | -
D-threo-isocitrate hydro-lyase (cis-aconitate-forming);aconitate hydratase;aconitase | cis-aconitate + H2O ⇌ D-threo-isocitrate | system | - | g1297 or g3689 | -
isocitrate dehydrogenase;NAD+-dependent isocitrate dehydrogenase | NAD+ + D-threo-isocitrate → 2-oxoglutarate + CO2 + NADH | system | 1.1.1.286, 1.1.1.41 | g1020 | -
isocitrate dehydrogenase;NADP-dependent isocitrate dehydrogenase;NADP+-dependent isocitrate dehydrogenase | NADP+ + D-threo-isocitrate ⇌ 2-oxoglutarate + CO2 + NADPH | system | 1.1.1.42 | g3080 | -

Genes: g1020, g3026, g1297, g3689, g1296, g3230, g3688, g3080, g0270